Path2Models BMID000000142344: Limonene and pinene degradation
Organism: Solibacillus silvestris (strain StLB046)
1 reaction and 1 gene.
The model assigns no subsystems; reactions are grouped by the KEGG pathway of their KEGG reaction, so a group may be only a fragment of its pathway. Arrows are two-way because the pipeline did not curate directions.

reaction | equation | compartment | EC | gene rule | PMID
MNXR4546_i: Aldehyde:NAD+ oxidoreductase | H2O + perillyl aldehyde + NAD(+) <=> 2 H(+) + NADH(2-) + perillate | intracellular | 1.2.1.3 | SSIL_3579 | -